One subsystem of 40041.89 (emmamglass/PATHGENN), a genome-scale metabolic model of Streptococcus equi subsp. zooepidemicus: 10 reactions and 10 genes.
The model file names no subsystems; reactions are grouped by the subsystem or pathway that their identifiers have in BiGG, VMH, KEGG or MetaCyc, so a group may be only a fragment of its pathway.
The model names genes by KEGG entries, such as sez:Sez_1031. These are probably homologs, not this organism's own genes.

1. ATP:5-fluorodeoxyuridine 5'-phosphotransferase, EC 2.7.1.21
   Floxuridine + ATP <-> 5-Fluorodeoxyuridine monophosphate + ADP + H+  (cytosol)
   Genes: sez:Sez_1031

2. SN38 glucuronide glucuronosohydrolase, EC 3.2.1.31
   SN-38G + H2O <-> SN-38 + beta-D-Glucuronic acid  (cytosol)
   Genes: sezo:SeseC_00836

3. 6-Methylthiopurine 5'-Monophosphate Ribonucleotide:Diphosphate Phospho-D-Ribosyltransferase, EC 2.4.2.8
   6-Methylmercaptopurine + PRPP <-> 6-Methylthioinosine-5'-monophosphate + PPi + H+  (cytosol)
   Genes: sez:Sez_0013

4. 6-Thioinosine 5'-Monophosphate:Diphosphate Phospho-D-Ribosyltransferase, EC 2.4.2.8
   Mercaptopurine + PRPP <-> 6-Thioinosine 5'-monophosphate + PPi + H+  (cytosol)
   Genes: sez:Sez_0013

5. 6-thioinosine 5'-monophosphate:NAD+ oxidoreductase, EC 1.1.1.205
   6-Thioinosine 5'-monophosphate + H2O + NAD <-> 6-Thioxanthine 5'-monophosphate + NADH + H+  (cytosol)
   Genes: seu:SEQ_2230

6. 6-Thioxanthine 5'-Monophosphate:L-Glutamine Amido-Ligase (Amp-Forming), EC 6.3.5.2
   H2O + ATP + L-Glutamine + 6-Thioxanthine 5'-monophosphate <-> 6-Thioguanosine monophosphate + PPi + AMP + L-Glutamate + 3 H+  (cytosol)
   Genes: seq:SZO_09540

7. 6-Thioguanosine Monophosphate:Diphosphate Phospho-D-Ribosyltransferase, EC 2.4.2.8
   Thioguanine + PRPP <-> PPi + H+ + 6-Thioguanosine monophosphate  (cytosol)
   Genes: sez:Sez_0013

8. 5'-deoxy-5-fluorocytidine aminohydrolase, EC 3.5.4.5
   5'-Deoxy-5-fluorocytidine + H2O + H+ <-> Doxifluridine + NH3  (cytosol)
   Genes: sez:Sez_0935 or sagp:V193_04415

9. 5-fluorouridine:phosphate alpha-D-ribosyltransferase, EC 2.4.2.3
   5-FU + Ribose 1-phosphate -> 5-Fluorouridine + Phosphate  (cytosol)
   Genes: spoa:EQM13_03920

10. ATP:5-fluorouridine 5'-phosphotransferase, EC 2.7.1.48
   5-Fluorouridine + ATP <-> 5-Fluorouridine monophosphate + ADP + H+  (cytosol)
   Genes: sez:Sez_0672 or seq:SZO_07110

Subsystem: Drug metabolism - other enzymes